487.517 (emmamglass/Bacterial_Pathogens_GENRE_Database): Chlorocyclohexane and chlorobenzene degradation
Organism: Neisseria meningitidis
5 reactions and 2 genes.
The model file names no subsystems; reactions are grouped by the subsystem or pathway that their identifiers have in BiGG, VMH, KEGG or MetaCyc, so a group may be only a fragment of its pathway.
The model names genes by KEGG entries, such as aua:M673_10040. These are probably homologs, not this organism's own genes.

1. 4-carboxymethylenebut-2-en-4-olide lactonohydrolase (rxn38509_c), EC 3.1.1.45
   trans-4-Carboxymethylenebut-2-en-4-olide + H2O <=> Maleylacetate + H+  (cytosol)
   Genes: aua:M673_10040 or xba:C7S18_18470

2. 4-Carboxymethylenebut-2-en-4-olide lactonohydrolase (rxn38059_c), EC 3.1.1.45
   4-Carboxymethylenebut-2-en-4-olide + H2O <=> H+ + Maleylacetate  (cytosol)
   Genes: aua:M673_10040 or xba:C7S18_18470

3. 4-carboxymethylenebut-2-en-4-olide lactonohydrolase (rxn04650_c), EC 3.1.1.45
   2,5-Dichloro-carboxymethylenebut-2-en-4-olide + H2O => 2,5-Dichloro-4-oxohex-2-enedioate + H+  (cytosol)
   Genes: aua:M673_10040 or xba:C7S18_18470

4. 2,3,5-trichlorodienelactone lactonohydrolase (rxn15998_c), EC 3.1.1.45
   2,3,5-Trichlorodienelactone + H2O => 2,3,5-Trichloromaleylacetate + H+  (cytosol)
   Genes: aua:M673_10040 or xba:C7S18_18470

5. Protoanemonin lactonohydrolase (rxn03800_c), EC 3.1.1.45
   Protoanemonin + H2O <=> cis-Acetylacrylate + H+  (cytosol)
   Genes: aua:M673_10040 or xba:C7S18_18470